A KEGG organism pathway
Organism: Pseudomonas xanthosomatis (Prokaryotes > Bacteria > other Gammaproteobacteria > Pseudomonas)
The steps and any description are KEGG's general ones. This genome's genes are matched to them by orthology.

## Reaction sequence 1
1. Acetyl-[acyl-carrier protein] + Malonyl-[acyl-carrier protein] => Acetoacetyl-[acp]. Acetyl-[acyl-carrier protein] + Malonyl-[acyl-carrier protein] <=> Acetoacetyl-[acp] + CO2 + Acyl-carrier protein (R04355, EC 2.3.1.179, 2.3.1.41). Catalysed by 3-oxoacyl-[acyl-carrier-protein] synthase I: fabB (KSS93_20710); 3-oxoacyl-[acyl-carrier-protein] synthase II: fabF (KSS93_11155).
2. Acetoacetyl-[acp] => (3R)-3-Hydroxybutanoyl-[acyl-carrier protein]. (3R)-3-Hydroxybutanoyl-[acyl-carrier protein] + NADP+ <=> Acetoacetyl-[acp] + NADPH + H+ (R04533, EC 1.1.1.100). Catalysed by 3-oxoacyl-[acyl-carrier protein] reductase: KSS93_10795, fabG (KSS93_11145), KSS93_26260.
3. (3R)-3-Hydroxybutanoyl-[acyl-carrier protein] => But-2-enoyl-[acyl-carrier protein]. (3R)-3-Hydroxybutanoyl-[acyl-carrier protein] <=> But-2-enoyl-[acyl-carrier protein] + H2O (R04428, EC 4.2.1.59). Catalysed by 3-hydroxyacyl-[acyl-carrier protein] dehydratase / trans-2-decenoyl-[acyl-carrier protein] isomerase: fabA (KSS93_20705); 3-hydroxyacyl-[acyl-carrier-protein] dehydratase: fabZ (KSS93_23450).
4. But-2-enoyl-[acyl-carrier protein] => Butyryl-[acp]. Butyryl-[acp] + NAD+ <=> But-2-enoyl-[acyl-carrier protein] + NADH + H+ (R04429, EC 1.3.1.9). Catalysed by enoyl-[acyl-carrier protein] reductase / trans-2-enoyl-CoA reductase (NAD+): KSS93_07465.
5. Butyryl-[acp] + Malonyl-[acyl-carrier protein] => 3-Oxohexanoyl-[acp]. Butyryl-[acp] + Malonyl-[acyl-carrier protein] <=> 3-Oxohexanoyl-[acp] + CO2 + Acyl-carrier protein (R04952, EC 2.3.1.179, 2.3.1.41). Catalysed by 3-oxoacyl-[acyl-carrier-protein] synthase I: fabB; 3-oxoacyl-[acyl-carrier-protein] synthase II: fabF.
6. 3-Oxohexanoyl-[acp] => (3R)-3-Hydroxyhexanoyl-[acyl-carrier protein]. (3R)-3-Hydroxyhexanoyl-[acyl-carrier protein] + NADP+ <=> 3-Oxohexanoyl-[acp] + NADPH + H+ (R04953, EC 1.1.1.100). Catalysed by 3-oxoacyl-[acyl-carrier protein] reductase: KSS93_10795, fabG, KSS93_26260.
7. (3R)-3-Hydroxyhexanoyl-[acyl-carrier protein] => trans-Hex-2-enoyl-[acp]. (3R)-3-Hydroxyhexanoyl-[acyl-carrier protein] <=> trans-Hex-2-enoyl-[acp] + H2O (R04954, EC 4.2.1.59). Catalysed by 3-hydroxyacyl-[acyl-carrier protein] dehydratase / trans-2-decenoyl-[acyl-carrier protein] isomerase: fabA; 3-hydroxyacyl-[acyl-carrier-protein] dehydratase: fabZ.
8. trans-Hex-2-enoyl-[acp] => Hexanoyl-[acp]. Hexanoyl-[acp] + NAD+ <=> trans-Hex-2-enoyl-[acp] + NADH + H+ (R04955, EC 1.3.1.9). Catalysed by enoyl-[acyl-carrier protein] reductase / trans-2-enoyl-CoA reductase (NAD+): KSS93_07465.
9. Hexanoyl-[acp] + Malonyl-[acyl-carrier protein] => 3-Oxooctanoyl-[acp]. Hexanoyl-[acp] + Malonyl-[acyl-carrier protein] <=> 3-Oxooctanoyl-[acp] + CO2 + Acyl-carrier protein (R04957, EC 2.3.1.179, 2.3.1.41). Catalysed by 3-oxoacyl-[acyl-carrier-protein] synthase I: fabB; 3-oxoacyl-[acyl-carrier-protein] synthase II: fabF.
10. 3-Oxooctanoyl-[acp] => (3R)-3-Hydroxyoctanoyl-[acyl-carrier protein]. (3R)-3-Hydroxyoctanoyl-[acyl-carrier protein] + NADP+ <=> 3-Oxooctanoyl-[acp] + NADPH + H+ (R04536, EC 1.1.1.100). Catalysed by 3-oxoacyl-[acyl-carrier protein] reductase: KSS93_10795, fabG, KSS93_26260.
11. (3R)-3-Hydroxyoctanoyl-[acyl-carrier protein] => trans-Oct-2-enoyl-[acp]. (3R)-3-Hydroxyoctanoyl-[acyl-carrier protein] <=> trans-Oct-2-enoyl-[acp] + H2O (R04537, EC 4.2.1.59). Catalysed by 3-hydroxyacyl-[acyl-carrier protein] dehydratase / trans-2-decenoyl-[acyl-carrier protein] isomerase: fabA; 3-hydroxyacyl-[acyl-carrier-protein] dehydratase: fabZ.
12. trans-Oct-2-enoyl-[acp] => Octanoyl-[acp]. Octanoyl-[acp] + NAD+ <=> trans-Oct-2-enoyl-[acp] + NADH + H+ (R04958, EC 1.3.1.9). Catalysed by enoyl-[acyl-carrier protein] reductase / trans-2-enoyl-CoA reductase (NAD+): KSS93_07465.
13. Octanoyl-[acp] + Malonyl-[acyl-carrier protein] => 3-Oxodecanoyl-[acp]. Octanoyl-[acp] + Malonyl-[acyl-carrier protein] <=> 3-Oxodecanoyl-[acp] + CO2 + Acyl-carrier protein (R04960, EC 2.3.1.179, 2.3.1.41). Catalysed by 3-oxoacyl-[acyl-carrier-protein] synthase I: fabB; 3-oxoacyl-[acyl-carrier-protein] synthase II: fabF.
14. 3-Oxodecanoyl-[acp] => (3R)-3-Hydroxydecanoyl-[acyl-carrier protein]. (3R)-3-Hydroxydecanoyl-[acyl-carrier protein] + NADP+ <=> 3-Oxodecanoyl-[acp] + NADPH (R04534, EC 1.1.1.100). Catalysed by 3-oxoacyl-[acyl-carrier protein] reductase: KSS93_10795, fabG, KSS93_26260.
15. (3R)-3-Hydroxydecanoyl-[acyl-carrier protein] => trans-Dec-2-enoyl-[acp]. (3R)-3-Hydroxydecanoyl-[acyl-carrier protein] <=> trans-Dec-2-enoyl-[acp] + H2O (R04535, EC 4.2.1.59). Catalysed by 3-hydroxyacyl-[acyl-carrier protein] dehydratase / trans-2-decenoyl-[acyl-carrier protein] isomerase: fabA; 3-hydroxyacyl-[acyl-carrier-protein] dehydratase: fabZ.
16. trans-Dec-2-enoyl-[acp] => Decanoyl-[acp]. Decanoyl-[acp] + NAD+ <=> trans-Dec-2-enoyl-[acp] + NADH + H+ (R04961, EC 1.3.1.9). Catalysed by enoyl-[acyl-carrier protein] reductase / trans-2-enoyl-CoA reductase (NAD+): KSS93_07465.
17. Decanoyl-[acp] + Malonyl-[acyl-carrier protein] => 3-Oxododecanoyl-[acp]. Decanoyl-[acp] + Malonyl-[acyl-carrier protein] <=> 3-Oxododecanoyl-[acp] + CO2 + Acyl-carrier protein (R04963, EC 2.3.1.179, 2.3.1.41). Catalysed by 3-oxoacyl-[acyl-carrier-protein] synthase I: fabB; 3-oxoacyl-[acyl-carrier-protein] synthase II: fabF.
18. 3-Oxododecanoyl-[acp] => (3R)-3-Hydroxydodecanoyl-[acyl-carrier protein]. (3R)-3-Hydroxydodecanoyl-[acyl-carrier protein] + NADP+ <=> 3-Oxododecanoyl-[acp] + NADPH + H+ (R04964, EC 1.1.1.100). Catalysed by 3-oxoacyl-[acyl-carrier protein] reductase: KSS93_10795, fabG, KSS93_26260.
19. (3R)-3-Hydroxydodecanoyl-[acyl-carrier protein] => trans-Dodec-2-enoyl-[acp]. (3R)-3-Hydroxydodecanoyl-[acyl-carrier protein] <=> trans-Dodec-2-enoyl-[acp] + H2O (R04965, EC 4.2.1.59). Catalysed by 3-hydroxyacyl-[acyl-carrier protein] dehydratase / trans-2-decenoyl-[acyl-carrier protein] isomerase: fabA; 3-hydroxyacyl-[acyl-carrier-protein] dehydratase: fabZ.
20. trans-Dodec-2-enoyl-[acp] => Dodecanoyl-[acyl-carrier protein]. Dodecanoyl-[acyl-carrier protein] + NAD+ <=> trans-Dodec-2-enoyl-[acp] + NADH + H+ (R04724, EC 1.3.1.9). Catalysed by enoyl-[acyl-carrier protein] reductase / trans-2-enoyl-CoA reductase (NAD+): KSS93_07465.
21. Dodecanoyl-[acyl-carrier protein] + Malonyl-[acyl-carrier protein] => 3-Oxotetradecanoyl-[acp]. Dodecanoyl-[acyl-carrier protein] + Malonyl-[acyl-carrier protein] <=> 3-Oxotetradecanoyl-[acp] + CO2 + Acyl-carrier protein (R04726, EC 2.3.1.179, 2.3.1.41). Catalysed by 3-oxoacyl-[acyl-carrier-protein] synthase I: fabB; 3-oxoacyl-[acyl-carrier-protein] synthase II: fabF.
22. 3-Oxotetradecanoyl-[acp] => (3R)-3-Hydroxytetradecanoyl-[acyl-carrier protein]. (3R)-3-Hydroxytetradecanoyl-[acyl-carrier protein] + NADP+ <=> 3-Oxotetradecanoyl-[acp] + NADPH + H+ (R04566, EC 1.1.1.100). Catalysed by 3-oxoacyl-[acyl-carrier protein] reductase: KSS93_10795, fabG, KSS93_26260.
23. (3R)-3-Hydroxytetradecanoyl-[acyl-carrier protein] => trans-Tetradec-2-enoyl-[acp]. (3R)-3-Hydroxytetradecanoyl-[acyl-carrier protein] <=> trans-Tetradec-2-enoyl-[acp] + H2O (R04568, EC 4.2.1.59). Catalysed by 3-hydroxyacyl-[acyl-carrier protein] dehydratase / trans-2-decenoyl-[acyl-carrier protein] isomerase: fabA; 3-hydroxyacyl-[acyl-carrier-protein] dehydratase: fabZ.
24. trans-Tetradec-2-enoyl-[acp] => Tetradecanoyl-[acp]. Tetradecanoyl-[acp] + NAD+ <=> trans-Tetradec-2-enoyl-[acp] + NADH + H+ (R04966, EC 1.3.1.9). Catalysed by enoyl-[acyl-carrier protein] reductase / trans-2-enoyl-CoA reductase (NAD+): KSS93_07465.
25. Tetradecanoyl-[acp] + Malonyl-[acyl-carrier protein] => 3-Oxohexadecanoyl-[acp]. Tetradecanoyl-[acp] + Malonyl-[acyl-carrier protein] <=> 3-Oxohexadecanoyl-[acp] + CO2 + Acyl-carrier protein (R04968, EC 2.3.1.179, 2.3.1.41). Catalysed by 3-oxoacyl-[acyl-carrier-protein] synthase I: fabB; 3-oxoacyl-[acyl-carrier-protein] synthase II: fabF.
26. 3-Oxohexadecanoyl-[acp] => (3R)-3-Hydroxypalmitoyl-[acyl-carrier protein]. (3R)-3-Hydroxypalmitoyl-[acyl-carrier protein] + NADP+ <=> 3-Oxohexadecanoyl-[acp] + NADPH + H+ (R04543, EC 1.1.1.100). Catalysed by 3-oxoacyl-[acyl-carrier protein] reductase: KSS93_10795, fabG, KSS93_26260.
27. (3R)-3-Hydroxypalmitoyl-[acyl-carrier protein] => trans-Hexadec-2-enoyl-[acp]. (3R)-3-Hydroxypalmitoyl-[acyl-carrier protein] <=> trans-Hexadec-2-enoyl-[acp] + H2O (R04544, EC 4.2.1.59). Catalysed by 3-hydroxyacyl-[acyl-carrier protein] dehydratase / trans-2-decenoyl-[acyl-carrier protein] isomerase: fabA; 3-hydroxyacyl-[acyl-carrier-protein] dehydratase: fabZ.
28. trans-Hexadec-2-enoyl-[acp] => Hexadecanoyl-[acp]. Hexadecanoyl-[acp] + NAD+ <=> trans-Hexadec-2-enoyl-[acp] + NADH + H+ (R04969, EC 1.3.1.9). Catalysed by enoyl-[acyl-carrier protein] reductase / trans-2-enoyl-CoA reductase (NAD+): KSS93_07465.

## Reaction sequence 2 (genes listed for only part of it)
1. Palmitoyl-CoA => trans-Hexadec-2-enoyl-CoA. Palmitoyl-CoA + FAD <=> trans-Hexadec-2-enoyl-CoA + FADH2 (R01279, EC 1.3.8.7, 1.3.99.-). Catalysed by acyl-CoA dehydrogenase: KSS93_18985; acyl-CoA dehydrogenase: KSS93_11025.
2. trans-Hexadec-2-enoyl-CoA <=> (S)-3-Hydroxyhexadecanoyl-CoA. (S)-3-Hydroxyhexadecanoyl-CoA <=> trans-Hexadec-2-enoyl-CoA + H2O (R04738, EC 4.2.1.17). Catalysed by enoyl-CoA hydratase: KSS93_20405; 3-hydroxyacyl-CoA dehydrogenase / enoyl-CoA hydratase / 3-hydroxybutyryl-CoA epimerase / enoyl-CoA isomerase: fadB (KSS93_11865).
3. (S)-3-Hydroxyhexadecanoyl-CoA <=> 3-Oxopalmitoyl-CoA. (S)-3-Hydroxyhexadecanoyl-CoA + NAD+ <=> 3-Oxopalmitoyl-CoA + NADH + H+ (R04737, EC 1.1.1.35). Catalysed by 3-hydroxyacyl-CoA dehydrogenase / enoyl-CoA hydratase / 3-hydroxybutyryl-CoA epimerase / enoyl-CoA isomerase: fadB.
4. 3-Oxopalmitoyl-CoA <=> Tetradecanoyl-CoA + Acetyl-CoA. Tetradecanoyl-CoA + Acetyl-CoA <=> CoA + 3-Oxopalmitoyl-CoA (R03991, EC 2.3.1.16). Catalysed by acetyl-CoA acyltransferase: fadA (KSS93_11870).
5. Tetradecanoyl-CoA => trans-Tetradec-2-enoyl-CoA. Tetradecanoyl-CoA + FAD <=> trans-Tetradec-2-enoyl-CoA + FADH2 (R03990, EC 1.3.8.7, 1.3.99.-). Catalysed by acyl-CoA dehydrogenase: KSS93_18985; acyl-CoA dehydrogenase: KSS93_11025.
6. trans-Tetradec-2-enoyl-CoA <=> (S)-3-Hydroxytetradecanoyl-CoA. (S)-3-Hydroxytetradecanoyl-CoA <=> trans-Tetradec-2-enoyl-CoA + H2O (R04740, EC 4.2.1.17). Catalysed by enoyl-CoA hydratase: KSS93_20405; 3-hydroxyacyl-CoA dehydrogenase / enoyl-CoA hydratase / 3-hydroxybutyryl-CoA epimerase / enoyl-CoA isomerase: fadB.
7. (S)-3-Hydroxytetradecanoyl-CoA <=> 3-Oxotetradecanoyl-CoA. (S)-3-Hydroxytetradecanoyl-CoA + NAD+ <=> 3-Oxotetradecanoyl-CoA + NADH (R04739, EC 1.1.1.35). Catalysed by 3-hydroxyacyl-CoA dehydrogenase / enoyl-CoA hydratase / 3-hydroxybutyryl-CoA epimerase / enoyl-CoA isomerase: fadB.
8. 3-Oxotetradecanoyl-CoA <=> Lauroyl-CoA + Acetyl-CoA. Lauroyl-CoA + Acetyl-CoA <=> CoA + 3-Oxotetradecanoyl-CoA (R03858, EC 2.3.1.16). Catalysed by acetyl-CoA acyltransferase: fadA.
9. Lauroyl-CoA => 2-trans-Dodecenoyl-CoA. Lauroyl-CoA + FAD <=> 2-trans-Dodecenoyl-CoA + FADH2 (R03857, EC 1.3.8.7, 1.3.99.-). Catalysed by acyl-CoA dehydrogenase: KSS93_18985; acyl-CoA dehydrogenase: KSS93_11025.
10. 2-trans-Dodecenoyl-CoA <=> (S)-3-Hydroxydodecanoyl-CoA. (S)-3-Hydroxydodecanoyl-CoA <=> 2-trans-Dodecenoyl-CoA + H2O (R04170, EC 4.2.1.17). Catalysed by enoyl-CoA hydratase: KSS93_20405; 3-hydroxyacyl-CoA dehydrogenase / enoyl-CoA hydratase / 3-hydroxybutyryl-CoA epimerase / enoyl-CoA isomerase: fadB.
11. (S)-3-Hydroxydodecanoyl-CoA <=> 3-Oxododecanoyl-CoA. (S)-3-Hydroxydodecanoyl-CoA + NAD+ <=> 3-Oxododecanoyl-CoA + NADH + H+ (R04741, EC 1.1.1.35). Catalysed by 3-hydroxyacyl-CoA dehydrogenase / enoyl-CoA hydratase / 3-hydroxybutyryl-CoA epimerase / enoyl-CoA isomerase: fadB.
12. 3-Oxododecanoyl-CoA <=> Decanoyl-CoA + Acetyl-CoA. Decanoyl-CoA + Acetyl-CoA <=> CoA + 3-Oxododecanoyl-CoA (R04742, EC 2.3.1.16). Catalysed by acetyl-CoA acyltransferase: fadA.
13. Decanoyl-CoA => trans-Dec-2-enoyl-CoA. Decanoyl-CoA + FAD <=> trans-Dec-2-enoyl-CoA + FADH2 (R04754, EC 1.3.8.7, 1.3.99.-). Catalysed by acyl-CoA dehydrogenase: KSS93_18985; acyl-CoA dehydrogenase: KSS93_11025.
14. trans-Dec-2-enoyl-CoA <=> (S)-Hydroxydecanoyl-CoA. (S)-Hydroxydecanoyl-CoA <=> trans-Dec-2-enoyl-CoA + H2O (R04744, EC 4.2.1.17). Catalysed by enoyl-CoA hydratase: KSS93_20405; 3-hydroxyacyl-CoA dehydrogenase / enoyl-CoA hydratase / 3-hydroxybutyryl-CoA epimerase / enoyl-CoA isomerase: fadB.
15. (S)-Hydroxydecanoyl-CoA <=> 3-Oxodecanoyl-CoA. Reaction R04743. No gene is listed for this step.
16. 3-Oxodecanoyl-CoA <=> Octanoyl-CoA + Acetyl-CoA. Octanoyl-CoA + Acetyl-CoA <=> CoA + 3-Oxodecanoyl-CoA (R03778, EC 2.3.1.16). Catalysed by acetyl-CoA acyltransferase: fadA.
17. Octanoyl-CoA => trans-Oct-2-enoyl-CoA. Octanoyl-CoA + FAD <=> trans-Oct-2-enoyl-CoA + FADH2 (R03777, EC 1.3.8.7, 1.3.99.-). Catalysed by acyl-CoA dehydrogenase: KSS93_18985; acyl-CoA dehydrogenase: KSS93_11025.
18. trans-Oct-2-enoyl-CoA <=> (S)-3-Hydroxyoctanoyl-CoA. (S)-3-Hydroxyoctanoyl-CoA <=> trans-Oct-2-enoyl-CoA + H2O (R04746, EC 4.2.1.17). Catalysed by enoyl-CoA hydratase: KSS93_20405; 3-hydroxyacyl-CoA dehydrogenase / enoyl-CoA hydratase / 3-hydroxybutyryl-CoA epimerase / enoyl-CoA isomerase: fadB.
19. (S)-3-Hydroxyoctanoyl-CoA <=> 3-Oxooctanoyl-CoA. (S)-3-Hydroxyoctanoyl-CoA + NAD+ <=> 3-Oxooctanoyl-CoA + NADH + H+ (R04745, EC 1.1.1.35). Catalysed by 3-hydroxyacyl-CoA dehydrogenase / enoyl-CoA hydratase / 3-hydroxybutyryl-CoA epimerase / enoyl-CoA isomerase: fadB.
20. 3-Oxooctanoyl-CoA <=> Hexanoyl-CoA + Acetyl-CoA. Hexanoyl-CoA + Acetyl-CoA <=> CoA + 3-Oxooctanoyl-CoA (R04747, EC 2.3.1.16). Catalysed by acetyl-CoA acyltransferase: fadA.
21. Hexanoyl-CoA => trans-Hex-2-enoyl-CoA. Hexanoyl-CoA + FAD <=> trans-Hex-2-enoyl-CoA + FADH2 (R04751, EC 1.3.8.1, 1.3.8.7, 1.3.99.-). Catalysed by butyryl-CoA dehydrogenase: KSS93_20410; acyl-CoA dehydrogenase: KSS93_18985; acyl-CoA dehydrogenase: KSS93_11025.
22. trans-Hex-2-enoyl-CoA <=> (S)-Hydroxyhexanoyl-CoA. (S)-Hydroxyhexanoyl-CoA <=> trans-Hex-2-enoyl-CoA + H2O (R04749, EC 4.2.1.17). Catalysed by enoyl-CoA hydratase: KSS93_20405; 3-hydroxyacyl-CoA dehydrogenase / enoyl-CoA hydratase / 3-hydroxybutyryl-CoA epimerase / enoyl-CoA isomerase: fadB.
23. (S)-Hydroxyhexanoyl-CoA <=> 3-Oxohexanoyl-CoA. (S)-Hydroxyhexanoyl-CoA + NAD+ <=> 3-Oxohexanoyl-CoA + NADH + H+ (R04748, EC 1.1.1.35). Catalysed by 3-hydroxyacyl-CoA dehydrogenase / enoyl-CoA hydratase / 3-hydroxybutyryl-CoA epimerase / enoyl-CoA isomerase: fadB.
24. 3-Oxohexanoyl-CoA <=> Butanoyl-CoA + Acetyl-CoA. Acetyl-CoA + Butanoyl-CoA <=> CoA + 3-Oxohexanoyl-CoA (R01177, EC 2.3.1.16, 2.3.1.9). Catalysed by acetyl-CoA C-acetyltransferase: KSS93_07455, KSS93_13585, KSS93_17025, KSS93_20415, KSS93_26255; acetyl-CoA acyltransferase: fadA.
25. Butanoyl-CoA <=> Crotonoyl-CoA. Butanoyl-CoA + FAD <=> FADH2 + Crotonoyl-CoA (R01175, EC 1.3.8.1, 1.3.8.7, 1.3.99.-). Catalysed by butyryl-CoA dehydrogenase: KSS93_20410; acyl-CoA dehydrogenase: KSS93_18985; acyl-CoA dehydrogenase: KSS93_11025.
26. Crotonoyl-CoA <=> (S)-3-Hydroxybutanoyl-CoA. (S)-3-Hydroxybutanoyl-CoA <=> Crotonoyl-CoA + H2O (R03026, EC 4.2.1.17). Catalysed by enoyl-CoA hydratase: KSS93_20405; 3-hydroxyacyl-CoA dehydrogenase / enoyl-CoA hydratase / 3-hydroxybutyryl-CoA epimerase / enoyl-CoA isomerase: fadB.
27. (S)-3-Hydroxybutanoyl-CoA <=> Acetoacetyl-CoA. (S)-3-Hydroxybutanoyl-CoA + NAD+ <=> Acetoacetyl-CoA + NADH + H+ (R01975, EC 1.1.1.35). Catalysed by 3-hydroxyacyl-CoA dehydrogenase / enoyl-CoA hydratase / 3-hydroxybutyryl-CoA epimerase / enoyl-CoA isomerase: fadB.
28. Acetoacetyl-CoA <=> Acetyl-CoA. 2 Acetyl-CoA <=> CoA + Acetoacetyl-CoA (R00238, EC 2.3.1.16, 2.3.1.9). Catalysed by acetyl-CoA C-acetyltransferase: KSS93_07455, KSS93_13585, KSS93_17025, KSS93_20415, KSS93_26255; acetyl-CoA acyltransferase: fadA.

## Reaction sequence 3 (genes listed for only part of it)
1. Acetyl-CoA => Malonyl-CoA. ATP + Acetyl-CoA + HCO3- <=> ADP + Orthophosphate + Malonyl-CoA (R00742, EC 6.4.1.2). Catalysed by acetyl-CoA carboxylase, biotin carboxylase subunit: accC (KSS93_05030); acetyl-CoA carboxylase carboxyl transferase subunit alpha: KSS93_23425; acetyl-CoA carboxylase carboxyl transferase subunit beta: accD (KSS93_11365); acetyl-CoA carboxylase biotin carboxyl carrier protein: accB (KSS93_05035); acetyl-CoA/propionyl-CoA/long-chain acyl-CoA carboxylase, biotin carboxylase, biotin carboxyl carrier protein: KSS93_13745.
2. Malonyl-CoA => Malonyl-[acyl-carrier protein]. Malonyl-CoA + Acyl-carrier protein <=> CoA + Malonyl-[acyl-carrier protein] (R01626, EC 2.3.1.39). Catalysed by [acyl-carrier-protein] S-malonyltransferase: fabD (KSS93_11140).
3. From the substrate of step 1: Acetyl-CoA => Acetyl-[acyl-carrier protein]. Reaction R01624. No gene is listed for this step.
4. Acetyl-[acyl-carrier protein] + Malonyl-[acyl-carrier protein] => Acetoacetyl-[acp]. Reaction R04355 (fabB, fabF), as in step 1 of reaction sequence 1.
* Alternative to steps 3-4: Acetyl-CoA + Malonyl-[acyl-carrier protein] => Acetoacetyl-[acp]. Acetyl-CoA + Malonyl-[acyl-carrier protein] <=> Acetoacetyl-[acp] + CoA + CO2 (R10707, EC 2.3.1.180). Catalysed by 3-oxoacyl-[acyl-carrier-protein] synthase III: KSS93_16855, KSS93_21780.

## Further reactions
* Hexadecanoic acid => Palmitoyl-CoA. ATP + Hexadecanoic acid + CoA <=> AMP + Palmitoyl-CoA + Diphosphate (R01280, EC 6.2.1.3). Catalysed by long-chain-fatty-acid---CoA ligase: fadD1 (KSS93_22475), fadD2 (KSS93_22480).
* Hexadecanoyl-[acp] => 3-Oxostearoyl-[acp]. Hexadecanoyl-[acp] + Malonyl-[acyl-carrier protein] <=> 3-Oxostearoyl-[acp] + Acyl-carrier protein + CO2 (R07762, EC 2.3.1.179, 2.3.1.41). Catalysed by 3-oxoacyl-[acyl-carrier-protein] synthase I: fabB; 3-oxoacyl-[acyl-carrier-protein] synthase II: fabF.
* 3-Oxostearoyl-[acp] => (3R)-3-Hydroxyoctadecanoyl-[acyl-carrier protein]. 3-Oxostearoyl-[acp] + NADPH + H+ <=> (3R)-3-Hydroxyoctadecanoyl-[acyl-carrier protein] + NADP+ (R07763, EC 1.1.1.100). Catalysed by 3-oxoacyl-[acyl-carrier protein] reductase: KSS93_10795, fabG, KSS93_26260.
* (3R)-3-Hydroxyoctadecanoyl-[acyl-carrier protein] => (2E)-Octadecenoyl-[acp]. (3R)-3-Hydroxyoctadecanoyl-[acyl-carrier protein] <=> (2E)-Octadecenoyl-[acp] + H2O (R07764, EC 2.3.1.-, 4.2.1.-). Catalysed by 3-hydroxyacyl-[acyl-carrier-protein] dehydratase: fabZ.

Name of this pathway: Fatty acid metabolism - Pseudomonas xanthosomatis
KEGG pathway pxa01212
Class: Pathway map

## Modules complete in this genome
* beta-Oxidation, acyl-CoA synthesis (M00086)
* Fatty acid biosynthesis, initiation (M00082)
* Fatty acid biosynthesis, elongation (M00083)
* beta-Oxidation (M00087)

## Related pathways
* Citrate cycle (TCA cycle)
